AGORA2 Enterococcus faecalis B16457: Nucleotide salvage pathway
Organism: Enterococcus faecalis B16457
4 reactions and 4 genes.

reaction | equation | compartment | EC | gene rule | PMID
ADPT: Adenine Phosphoribosyltransferase | Adenine + 5-Phospho-alpha-D-ribose 1-diphosphate -> AMP + Diphosphate | cytosol | 2.4.2.7, 2.4.2.8 | Q95_RS10725 | -
GUAPRT: Guanine Phosphoribosyltransferase | Guanine + 5-Phospho-alpha-D-ribose 1-diphosphate -> GMP + Diphosphate | cytosol | 2.4.2.22, 2.4.2.7, 2.4.2.8 | Q95_RS18265 | -
HXPRT: Hypoxanthine Phosphoribosyltransferase (Hypoxanthine) | Hypoxanthine + 5-Phospho-alpha-D-ribose 1-diphosphate -> IMP + Diphosphate | cytosol | 2.4.2.8 | Q95_RS18265 | -
UPPRT: uracil phosphoribosyltransferase | 5-Phospho-alpha-D-ribose 1-diphosphate + uracil -> Diphosphate + UMP | cytosol | 2.4.2.9 | Q95_RS10550 and (Q95_RS07240 or Q95_RS10550) | -

Genes: Q95_RS10725, Q95_RS18265, Q95_RS10550, Q95_RS07240